SRR9220271.asm1 (Gibbons-Lab/2021_microbiome_course_data): Arginine and proline metabolism
Organism: an organism or community that the file does not name
31 reactions and 17 genes.
The model file names no subsystems; reactions are grouped by the subsystem or pathway that their identifiers have in BiGG, VMH, KEGG or MetaCyc, so a group may be only a fragment of its pathway.

- 4-Aminobutanal + H2O + NAD+ -> 4-Aminobutanoate + 2 H+ + NADH in the cytosol. Aminobutyraldehyde dehydrogenase (EC 1.2.1.-, 1.2.1.19, 1.2.1.3), encoded by k141_42_96.
- N2-Acetyl-L-ornithine + H2O -> Acetate + Ornithine in the cytosol. Acetylornithine deacetylase (EC 3.5.1.14, 3.5.1.16), encoded by k141_3_57 or k141_3_70.
- Carbamoyl phosphate + Ornithine <-> L-Citrulline + H+ + Phosphate in the cytosol. Ornithine carbamoyltransferase (EC 2.1.3.3), encoded by k141_37_60 or k141_49_79 or (k141_37_60 and k141_49_79).
- L-Citrulline + H+ + Phosphate -> Carbamoyl phosphate + Ornithine in the cytosol. Ornithine carbamoyltransferase  catabolic, encoded by k141_37_60.
- H+ + Ornithine -> CO2 + Putrescine in the cytosol. Ornithine Decarboxylase (EC 4.1.1.17), encoded by k141_47_12.
- Ornithine <-> Ammonium + L-Proline in the cytosol. Ornithine cyclodeaminase (EC 4.3.1.12), no gene assigned.
- L-Proline <-> D-Proline + H+ in the cytosol. PROR, encoded by k141_14_167.
- L-Aspartate + ATP + L-Citrulline -> AMP + N(omega)-(L-Arginino)succinate + H+ + Diphosphate in the cytosol. Argininosuccinate synthase (EC 6.3.4.5), no gene assigned.
- N(omega)-(L-Arginino)succinate <-> L-Arginine + Fumarate in the cytosol. Argininosuccinate lyase (EC 4.3.2.1), no gene assigned.
- L-Arginine + Pyruvate <-> 2-Oxoarginine + L-Alanine in the cytosol. L Arginine pyruvate transaminase (EC 2.6.1.84), encoded by k141_24_146.
- N2-Acetyl-L-ornithine + 2-Oxoglutarate <-> N-Acetyl-L-glutamate 5-semialdehyde + L-Glutamate in the cytosol. Acetylornithine transaminase (EC 2.6.1.11), no gene assigned.
- N-Acetyl-L-glutamate 5-semialdehyde + H2O -> Acetate + L-Glutamate 5-semialdehyde in the cytosol. N-acetylornithine deacetylase, encoded by k141_3_70.
- L-Glutamate 5-semialdehyde -> 1-Pyrroline-5-carboxylate + H2O + H+ in the cytosol. L-glutamate 5-semialdehyde dehydratase (spontaneous), spontaneous (no gene).
- 1-Pyrroline-5-carboxylate + 2 H+ + NADPH -> NADP+ + L-Proline in the cytosol. Pyrroline-5-carboxylate reductase (EC 1.5.1.2), encoded by k141_53_90.
- 1-Pyrroline-5-carboxylate + 2 H+ + NADH -> NAD+ + L-Proline in the cytosol. Pyrroline-5-carboxylate reductase(nadh) (EC 1.5.1.2, 1.5.99.8), encoded by k141_53_90.
- Acetyl-CoA + L-Glutamate -> N-Acetyl-L-glutamate + CoA + H+ in the cytosol. N-acetylglutamate synthase (EC 2.3.1.1), encoded by k141_37_74.
- ATP + L-Glutamate -> ADP + L-Glutamate 5-phosphate in the cytosol. Glutamate 5-kinase (EC 2.7.2.11), encoded by k141_53_66 or k141_53_67.
- L-Glutamate 5-phosphate + H+ + NADPH -> L-Glutamate 5-semialdehyde + NADP+ + Phosphate in the cytosol. Glutamate-5-semialdehyde dehydrogenase (EC 1.2.1.41), encoded by k141_53_66.
- L-Glutamate 5-phosphate + H+ + NADH -> L-Glutamate 5-semialdehyde + NAD+ + Phosphate in the cytosol. Glutamate 5 semialdehyde dehydrogenase (EC 1.2.1.41), encoded by k141_53_66.
- 2 ATP + L-Glutamine + H2O + Bicarbonate -> 2 ADP + Carbamoyl phosphate + L-Glutamate + 2 H+ + Phosphate in the cytosol. Carbamoyl-phosphate synthase (glutamine-hydrolysing) (EC 6.3.5.5), encoded by k141_14_85 or k141_14_86 or k141_14_87 or k141_14_88 or (k141_14_87 and k141_14_88).
- L 1 Pyrroline 3 hydroxy 5 carboxylate + 2 H+ + NADH -> Trans 4 Hydroxy L proline + NAD+ in the cytosol. L hydroxyproline reductase  NAD (EC 1.5.1.12, 1.5.1.2), encoded by k141_53_90.
- L 1 Pyrroline 3 hydroxy 5 carboxylate + 2 H+ + NADPH <-> Trans 4 Hydroxy L proline + NADP+ in the cytosol. L hydroxyproline reductase  NADP (EC 1.5.1.12, 1.5.1.2), encoded by k141_53_90.
- 5-Methylthio-D-ribose + ATP -> 5-Methylthio-5-deoxy-D-ribose 1-phosphate + ADP + H+ in the cytosol. 5-methylthioribose kinase (EC 2.7.1.100), no gene assigned.
- 5-Methylthio-5-deoxy-D-ribose 1-phosphate <-> 5-Methylthio-5-deoxy-D-ribulose 1-phosphate in the cytosol. 5-methylthioribose-1-phosphate isomerase (EC 5.3.1.23), no gene assigned.
- 5-Methylthio-5-deoxy-D-ribulose 1-phosphate -> 2,3-diketo-5-methylthio-1-phosphopentane + H2O in the cytosol. 5-Methylthio-5-deoxy-D-ribulose 1-phosphate dehydratase (EC 4.2.1.109), no gene assigned.
- L 1 Pyrroline 3 hydroxy 5 carboxylate + NADH + 2 H+ -> Trans 4 Hydroxy L proline + NAD+ in the cytosol. PY5CCR, encoded by k141_53_90.
- L 1 Pyrroline 3 hydroxy 5 carboxylate + NADPH + 2 H+ -> Trans 4 Hydroxy L proline + NADP+ in the cytosol. PY5CCR2, encoded by k141_53_90.
- L 1 Pyrroline 3 hydroxy 5 carboxylate + 2 H2O + NADP+ -> L erythro 4 Hydroxyglutamate + H+ + NADPH in the cytosol. PY5CDHE, no gene assigned.
- 2-Oxoglutarate + L erythro 4 Hydroxyglutamate -> 4 Hydroxy 2 oxoglutarate + L-Glutamate in the cytosol. L erythro 4 Hydroxyglutamate2 oxoglutarate aminotransferase (EC 2.6.1.23), encoded by k141_24_146.
- H2O + NAD+ + Succinic semialdehyde -> 2 H+ + NADH + Succinate in the cytosol. Succinate-semialdehyde dehydrogenase (NAD) (EC 1.2.1.16, 1.2.1.24), encoded by k141_42_96 or k141_55_76.
- H2O + NADP+ + Succinic semialdehyde -> 2 H+ + NADPH + Succinate in the cytosol. Succinate-semialdehyde dehydrogenase (NADP) (EC 1.2.1.16, 1.2.1.79), encoded by k141_42_96 or k141_55_76.